AGORA2 Enterococcus faecalis S613: Purine catabolism
Organism: Enterococcus faecalis S613
23 reactions and 35 genes.

1. 5aizc decarboxylase (5AIZCDC), EC 4.1.1.21
   5-amino-1-(5-phospho-D-ribosyl)imidazole-4-carboxylate + H+ -> 5-amino-1-(5-phospho-D-ribosyl)imidazole + CO2  (cytosol)
   Genes: ((HMPREF9376_RS14845 or HMPREF9376_RS07065) and HMPREF9376_RS14850) or (HMPREF9376_RS14845 or HMPREF9376_RS07065) or HMPREF9376_RS14850 or WP_002355450.1

2. 5-Hydroxyisourate amidohydrolase (5HISAH)
   5-Hydroxyisourate + H2O <-> 5-Hydroxy-2-oxo-4-ureido-2,5-dihydro-1H-imidazole-5-carboxylate + H+  (cytosol)
   Genes: WP_002357412.1 or HMPREF9376_RS14520

3. 2-oxo-4-hydroxy-4-carboxy-5-ureidoimidazoline decarboxylase (ALLTNS), EC 4.1.1.97
   5-Hydroxy-2-oxo-4-ureido-2,5-dihydro-1H-imidazole-5-carboxylate + H+ -> Allantoin + CO2  (cytosol)
   Genes: WP_002368266.1

4. allantoinase (ALLTN), EC 3.5.2.5
   Allantoin + H2O -> allantoate + H+  (cytosol)
   Genes: HMPREF9376_RS12565

5. Adenosine Deaminase (ADA), EC 3.5.4.4
   Adenosine + H2O + H+ -> Inosine + Ammonium  (cytosol)
   Genes: WP_002368573.1 or HMPREF9376_RS10650

6. Purine-Nucleoside Phosphorylase (Inosine) (PUNP5), EC 2.4.2.1, 2.4.2.15
   Inosine + phosphate <-> Hypoxanthine + alpha-D-Ribose 1-phosphate  (cytosol)
   Genes: (HMPREF9376_RS10710 or HMPREF9376_RS10715) or (WP_002356180.1 or WP_002359338.1)

7. Purine-Nucleoside Phosphorylase (Deoxyinosine) (PUNP6), EC 2.4.2.1, 2.4.2.4
   Deoxyinosine + phosphate <-> 2-Deoxy-D-ribose 1-phosphate + Hypoxanthine  (cytosol)
   Genes: (HMPREF9376_RS10715 or HMPREF9376_RS10710) or (WP_002356180.1 or WP_002359338.1)

8. Purine-Nucleoside Phosphorylase (Deoxyadenosine) (PUNP2), EC 2.4.2.1
   2-deoxyadenosine + phosphate <-> 2-Deoxy-D-ribose 1-phosphate + Adenine  (cytosol)
   Genes: (HMPREF9376_RS10710 or HMPREF9376_RS10715) or (WP_002356180.1 or WP_002359338.1)

9. Purine-Nucleoside Phosphorylase (Deoxyguanosine) (PUNP4), EC 2.4.2.1, 2.4.2.4
   Deoxyguanosine + phosphate <-> 2-Deoxy-D-ribose 1-phosphate + Guanine  (cytosol)
   Genes: (HMPREF9376_RS10715 or HMPREF9376_RS10710) or (WP_002356180.1 or WP_002359338.1)

10. Guanine Deaminase (GUAD), EC 3.5.4.3
   Guanine + H2O + H+ -> Ammonium + Xanthine  (cytosol)
   Genes: WP_002367060.1 or (HMPREF9376_RS10650 or WP_002368573.1)

11. Xanthine hydrolysis (XNTHNH)
   H2O + Xanthine <-> 5-Ureido-4-imidazole carboxylate + H+  (cytosol)
   Genes: HMPREF9376_RS09670 or HMPREF9376_RS12630 or WP_002390168.1

12. 5-Ureido-4-imidazole carboxylate hydrolase (UICH)
   5-Ureido-4-imidazole carboxylate + H2O + 2 H+ <-> 4-Amino-5-imidazolecarboxylic acid + CO2 + Ammonium  (cytosol)
   Genes: HMPREF9376_RS16640 or WP_002390511.1 or WP_002368030.1 or HMPREF9376_RS16645

13. xanthine phosphoribosyltransferase (XPPT), EC 2.4.2.22, 2.4.2.8
   5-Phospho-alpha-D-ribose 1-diphosphate + Xanthine -> Diphosphate + Xanthosine 5-phosphate  (cytosol)
   Genes: (WP_002356260.1 or HMPREF9376_RS11080) or (HMPREF9376_RS07080 or WP_002356804.1)

14. Xanthine:NAD+ Oxidoreductase (r0502), EC 1.17.1.4
   H2O + NAD+ + Xanthine -> H+ + NADH + Urate  (cytosol)
   Genes: HMPREF9376_RS05565 and HMPREF9376_RS05565 and unknown gene

15. Urate-3-ribonucleoside:orthophosphate D-ribosyltransferase (URNRT)
   phosphate + Urate-3-ribonucleoside <-> alpha-D-Ribose 1-phosphate + Urate  (cytosol)
   Genes: HMPREF9376_RS10660 or WP_002368572.1

16. Purine nucleoside:orthophosphate ribosyltransferase (PNSDOPRT)
   Nebularine + phosphate <-> Purine + alpha-D-Ribose 1-phosphate  (cytosol)
   Genes: WP_002359338.1 or WP_002356180.1

17. Purine-Nucleoside Phosphorylase (Guanosine) (PUNP3), EC 2.4.2.1, 2.4.2.15
   Guanosine + phosphate <-> Guanine + alpha-D-Ribose 1-phosphate  (cytosol)
   Genes: (HMPREF9376_RS10710 or HMPREF9376_RS10715) or (WP_002356180.1 or WP_002359338.1)

18. adenosine hydrolase (ADNUC), EC 3.2.2.8
   Adenosine + H2O -> Adenine + D-ribose  (cytosol)
   Genes: WP_002368899.1 or HMPREF9376_RS11745

19. N-Formiminoglycine hydroxylase (FGLYH)
   N-Formimidoylglycine <-> 4-Imidazolone + H2O + H+  (cytosol)
   Genes: WP_002390168.1 or HMPREF9376_RS12630 or HMPREF9376_RS09670

20. 5-Nucleotidase (IMP) (NTD11), EC 3.1.3.5, 3.1.3.99
   H2O + IMP -> Inosine + phosphate  (cytosol)
   Genes: WP_002386325.1 or WP_002389772.1 or HMPREF9376_RS04245

21. Ureidoglycine aminohydrolase (URDGLYAH), EC 3.5.3.26
   H2O + Ureidoglycine <-> Ammonium + (-)-Ureidoglycolate  (cytosol)
   Genes: HMPREF9376_RS16645 or WP_002390511.1 or HMPREF9376_RS16640 or WP_002368030.1

22. ureidoglycolate dehydrogenase (URDGLYCD), EC 1.1.1.154
   NAD+ + (-)-Ureidoglycolate -> H+ + NADH + Oxalureate  (cytosol)
   Genes: WP_024041698.1 or WP_024041698.1

23. (S)-urdglyc[c]:nad[c]P+ oxidoreductase (URDGLYCR), EC 1.1.1.154
   NADP+ + (-)-Ureidoglycolate <-> H+ + NADPH + Oxalureate  (cytosol)
   Genes: WP_024041698.1 or WP_024041698.1